Tetrahydrobiopterin metabolism in Escherichia coli STEC H 1 8
Subsystem of AGORA2 Escherichia coli STEC H 1 8, a genome-scale metabolic model of Escherichia coli STEC H 1 8, version 2.01. It holds 3 reactions and 2 genes.

1. 6, 7-Dihydropteridine Reductase (DHPR), EC 1.5.1.34
   6,7-dihydrobiopterin + H+ + NADH → NAD+ + 5,6,7,8-tetrahydrobiopterin  (cytosol)
   Genes: ECSTECH18_RS11545

2. GTP Cyclohydrolase I (GTPCI), EC 3.5.4.16
   GTP + H2O → 7,8-dihydroneopterin 3-triphosphate(4-) + Formate + H+  (cytosol)
   Genes: 754088.3.2705_1.peg

3. NADPH:6, 7-Dihydropteridine Oxidoreductase Ec:1.5.1.34 (r0398)
   6,7-dihydrobiopterin + H+ + NADPH → NADP+ + 5,6,7,8-tetrahydrobiopterin  (cytosol)
   Genes: ECSTECH18_RS11545

Genes: ECSTECH18_RS11545, 754088.3.2705_1.peg